AGORA2 Acinetobacter baumannii NIPH 80: Lipopolysaccharide biosynthesis
Organism: Acinetobacter baumannii NIPH 80
30 reactions and 11 genes.

1. 3-deoxy-D-manno-octulosonic-acid 8-phosphate synthease, reversible, EC 2.5.1.55
   D-Arabinose 5-phosphate + Water + Phosphoenolpyruvate ⇌ 3-Deoxy-D-manno-octulosonate 8-phosphate + hydrogenphosphate  (cytosol)
   Genes: F913_RS15235

2. 3-deoxy-manno-octulosonate-8-phosphatase, EC 3.1.3.45
   Water + 3-Deoxy-D-manno-octulosonate 8-phosphate → 3-Deoxy-D-manno-2-octulosonate + hydrogenphosphate  (cytosol)
   Genes: F913_RS18630

3. 3-deoxy-manno-octulosonate cytidylyltransferase, EC 2.7.7.38
   CTP + 3-Deoxy-D-manno-2-octulosonate → CMP-3-deoxy-D-manno-octulosonate + Diphosphate  (cytosol)
   Genes: F913_RS16845

4. 3-deoxy-D-manno-octulosonic acid transferase, EC 2.4.99.13
   CMP-3-deoxy-D-manno-octulosonate + KDO-lipid IV(A) ⇌ CMP + proton + KDO(2)-lipid IV(A)  (cytosol)

5. Endotoxin Synthesis (lauroyl transferase), EC 2.3.1.-
   Dodecanoyl-ACP (n-C12:0ACP) + KDO(2)-lipid IV(A) → acyl carrier protein + KDO(2)-lipid IV(A) with laurate  (cytosol)
   Genes: F913_RS18540 or F913_RS22430 or F913_RS11435

6. Endotoxin Synthesis (myristoyl transferase), EC 2.3.1.-
   KDO(2)-lipid IV(A) with laurate + Myristoyl-ACP (n-C14:0ACP) → acyl carrier protein + KDO(2)-lipid (A)  (cytosol)

7. heptosyltransferase I (LPS core synthesis), EC 2.4.1.-
   ADP-L-glycero-D-manno-heptose + KDO(2)-lipid (A) → ADP + proton + heptosyl-kdo2-lipidA  (cytosol)

8. heptosyltransferase II (LPS core synthesis), EC 2.4.1.-
   ADP-L-glycero-D-manno-heptose + heptosyl-kdo2-lipidA → ADP + proton + heptosyl-heptosyl-kdo2-lipidA  (cytosol)

9. LPS heptose kinase I (LPS core synthesis), EC 2.7.1.166
   ATP + heptosyl-heptosyl-kdo2-lipidA → ADP + proton + phospho-heptosyl-heptosyl-kdo2-lipidA  (cytosol)

10. heptosyltransferase III (LPS core synthesis), EC 2.4.1.-
   ADP-L-glycero-D-manno-heptose + phospho-heptosyl-heptosyl-kdo2-lipidA → ADP + proton + heptosyl-phospho-heptosyl-heptosyl-kdo2-lipidA  (cytosol)

11. LPS heptose kinase II (LPS core synthesis), EC 2.7.1.167
   ATP + heptosyl-phospho-heptosyl-heptosyl-kdo2-lipidA → ADP + proton + phospho-heptosyl-phospho-heptosyl-heptosyl-kdo2-lipidA  (cytosol)

12. 3-deoxy-D-manno-octulosonic acid transferase III (LPS core biosynthesis), EC 2.4.99.12
   CMP-3-deoxy-D-manno-octulosonate + phospho-heptosyl-phospho-heptosyl-heptosyl-kdo2-lipidA → CMP + proton + kdo-phospho-heptosyl-phospho-heptosyl-heptosyl-kdo2-lipidA  (cytosol)

13. rhamnosyltransferase I (LPS core biosynthesis), EC 2.4.1.-
   dTDP-L-rhamnose + kdo-phospho-heptosyl-phospho-heptosyl-heptosyl-kdo2-lipidA → dTDP + proton + inner core oligosaccharide lipid A (E coli)  (cytosol)

14. glucosyltransferase I (LPS core synthesis), EC 2.4.1.-
   inner core oligosaccharide lipid A (E coli) + UDPglucose → glucosyl-inner core oligosaccharide lipid A + proton + UDP  (cytosol)

15. galactosyltransferase I (LPS core synthesis), EC 2.4.1.-
   glucosyl-inner core oligosaccharide lipid A + UDPglucose → galactosyl-glucosyl-inner core oligosaccharide lipid A + proton + UDP  (cytosol)

16. glucosyltransferase II (LPS core synthesis), EC 2.4.1.-
   galactosyl-glucosyl-inner core oligosaccharide lipid A + UDPglucose → glucosyl-galactosyl-glucosyl-inner core oligosaccharide lipid A + proton + UDP  (cytosol)

17. glucosyltransferase III (LPS core synthesis), EC 2.4.1.-
   glucosyl-galactosyl-glucosyl-inner core oligosaccharide lipid A + UDPglucose → glucosyl-glucosyl-galactosyl-glucosyl-inner core oligosaccharide lipid A + proton + UDP  (cytosol)

18. heptosyltransferase IV (LPS core synthesis), EC 2.4.1.56
   ADP-L-glycero-D-manno-heptose + glucosyl-glucosyl-galactosyl-glucosyl-inner core oligosaccharide lipid A → ADP + core oligosaccharide lipid A + proton  (cytosol)

19. 3-deoxy-D-manno-octulosonic acid transferase, EC 2.4.99.12
   CMP-3-deoxy-D-manno-octulosonate + 2,3,23-Tetrakis(beta-hydroxymyristoyl)-D-glucosaminyl-1,6-beta-D-glucosamine 1,4-bisphosphate → CMP + proton + KDO-lipid IV(A)  (cytosol)

20. sedoheptulose 7-phosphate isomerase (reversible), EC 5.3.1.-
   Sedoheptulose 7-phosphate ⇌ D-Glycero-D-manno-heptose 7-phosphate  (cytosol)

21. D-glycero-D-manno-heptose 7-phosphate kinase, EC 2.7.1.167, 2.7.7.70
   ATP + D-Glycero-D-manno-heptose 7-phosphate → ADP + D-Glycero-D-manno-heptose 1,7-bisphosphate + proton  (cytosol)

22. D-glycero-D-manno-heptose 1,7-bisphosphate phosphatase, EC 3.1.3.82, 3.1.3.83
   D-Glycero-D-manno-heptose 1,7-bisphosphate + Water → D-Glycero-D-manno-heptose 1-phosphate + hydrogenphosphate  (cytosol)

23. D-glycero-D-manno-hepose 1-phosphate adenyltransferase, EC 2.7.1.167, 2.7.7.70
   ATP + D-Glycero-D-manno-heptose 1-phosphate + proton → ADP-D-glycero-D-manno-heptose + Diphosphate  (cytosol)

24. ADP-D-glycero-D-manno-heptose epimerase, EC 5.1.3.20
   ADP-D-glycero-D-manno-heptose → ADP-L-glycero-D-manno-heptose  (cytosol)

25. dTDP-4-dehydrorhamnose reductase, reversible, EC 1.1.1.133
   dTDP-4-dehydro-6-deoxy-L-mannose(2-) + proton + Nicotinamide adenine dinucleotide phosphate - reduced ⇌ dTDP-L-rhamnose + Nicotinamide adenine dinucleotide phosphate  (cytosol)

26. UDP-3-O-acetylglucosamine deacetylase, EC 3.5.1.108
   Water + UDP-3-O-(3-hydroxytetradecanoyl)-N-acetylglucosamine → Acetate + UDP-3-O-(3-hydroxytetradecanoyl)-D-glucosamine  (cytosol)
   Genes: F913_RS05475

27. UDP-3-O-(3-hydroxymyristoyl)glucosamine acyltransferase, EC 2.3.1.191
   (R)-3-Hydroxytetradecanoyl-[acyl-carrier protein] + UDP-3-O-(3-hydroxytetradecanoyl)-D-glucosamine → acyl carrier protein + proton + UDP-2,3-bis(3-hydroxytetradecanoyl)glucosamine  (cytosol)
   Genes: F913_RS14845

28. Lipid A disaccaride synthase, EC 2.4.1.182
   2,3-Bis(3-hydroxytetradecanoyl)-beta-D-glucosaminyl 1-phosphate + UDP-2,3-bis(3-hydroxytetradecanoyl)glucosamine → proton + Lipid A Disaccharide + UDP  (cytosol)
   Genes: F913_RS16385

29. Tetraacyldisaccharide 4kinase, EC 2.7.1.130
   ATP + Lipid A Disaccharide → ADP + proton + 2,3,23-Tetrakis(beta-hydroxymyristoyl)-D-glucosaminyl-1,6-beta-D-glucosamine 1,4-bisphosphate  (cytosol)
   Genes: F913_RS16850

30. UDP-sugar hydrolase, EC 3.6.1.45
   Water + UDP-2,3-bis(3-hydroxytetradecanoyl)glucosamine → 2 proton + 2,3-Bis(3-hydroxytetradecanoyl)-beta-D-glucosaminyl 1-phosphate + UMP  (cytosol)
   Genes: F913_RS13875

Genes: F913_RS18540, F913_RS22430, F913_RS11435, F913_RS16845, F913_RS18630, F913_RS15235, F913_RS16385, F913_RS16850, F913_RS14845, F913_RS05475, F913_RS13875